Inositol phosphate metabolism in Clostridium botulinum CB11 1 1
Subsystem of AGORA2 Clostridium botulinum CB11 1 1, a genome-scale metabolic model of Clostridium botulinum CB11 1 1, version 2.01. It holds 12 reactions and 15 genes.

1. ATP:1D-Myo-Inositol-1, 3, 4-Trisphosphate 5-Phosphotransferase, EC 2.7.1.159
   ATP + 1D-myo-inositol 1,3,4-trisphosphate(6-) → ADP + H+ + 1D-myo-inositol 1,3,4,5-tetrakisphosphate(8-)  (cytosol)
   Genes: H350_RS0114190

2. inositol 2 dehydrogenase, EC 1.1.1.18
   myo-inositol + NAD+ → 2-Inosose + H+ + NADH  (cytosol)
   Genes: H350_RS0105780 or WP_012450095.1

3. 2-Inosose dehydratase, EC 4.2.1.44
   2-Inosose → D-2,3-Diketo 4-deoxy-epi-inositol + H2O  (cytosol)
   Genes: H350_RS0114395

4. D-2,3-Diketo 4-deoxy-epi-inositol dehydratase, EC 3.7.1
   D-2,3-Diketo 4-deoxy-epi-inositol + H2O → 2-deoxy-5-keto-D-gluconic acid + H+  (cytosol)
   Genes: H350_RS0114385

5. 5-deoxy-glucuronate isomerase (EC 5.3.1.-), EC 5.3.1.30
   5-Deoxy glucuronic acid ⇌ 2-deoxy-5-keto-D-gluconic acid  (cytosol)
   Genes: WP_017826535.1 or H350_RS0114380

6. 2-Deoxy-5-Keto-D-gluconate kinase, EC 2.7.1.92
   ATP + 2-deoxy-5-keto-D-gluconic acid → ADP + 6-phosphonato-5-dehydro-2-deoxy-D-gluconate(3-) + H+  (cytosol)
   Genes: H350_RS0114375 and (H350_RS0114380 or WP_017826535.1)

7. 2-Deoxy-5-keto-D-gluconate 6-phosphate aldolase, EC 4.1.2.29
   6-phosphonato-5-dehydro-2-deoxy-D-gluconate(3-) → Dihydroxyacetone phosphate + 3-oxopropanoate  (cytosol)
   Genes: H350_RS0114370

8. D-2,3-Dikety 4-deoxy-epi-inisitol dehydratase, EC 3.7.1.22
   D-2,3-Diketo 4-deoxy-epi-inositol + H2O → 5-Deoxy glucuronic acid + H+  (cytosol)
   Genes: H350_RS0114385 or H350_RS0102495

9. Inositol-1, 3, 4-Trisphosphate 6-Kinase, EC 2.7.1.134
   ATP + 1D-myo-inositol 1,3,4-trisphosphate(6-) → ADP + H+ + myo-inositol 1,3,4,6-tetrakisphosphate(8-)  (cytosol)
   Genes: H350_RS0114190

10. ATP:1D-Myo-Inositol-1, 3, 4, 6-Tetrakisphosphate 5-Phosphotransferase, EC 2.7.1.140
   ATP + myo-inositol 1,3,4,6-tetrakisphosphate(8-) → ADP + H+ + myo-inositol 1,3,4,5,6-pentakisphosphate(10-)  (cytosol)
   Genes: WP_012449945.1 or H350_RS0116610

11. myo-Inositol-hexakisphosphate 6-phosphohydrolase
   H2O + myo-inositol hexakisphosphate(12-) ⇌ myo-inositol 1,3,4,5,6-pentakisphosphate(10-) + phosphate  (cytosol)
   Genes: H350_RS0115090 or H350_RS0100505

12. ATP:1-phosphatidyl-1D-myo-inositol-4-phosphate 5-phosphotransferase
   ATP + 1-phosphatidyl-1D-myo-inositol 4-phosphate(3-) ⇌ ADP + H+ + phosphatidylinositol 4,5-bisphosphate  (cytosol)
   Genes: WP_017826793.1

Genes: H350_RS0114395, WP_017826535.1, H350_RS0114380, H350_RS0114375, H350_RS0114370, H350_RS0114385, H350_RS0102495, H350_RS0114190, WP_012449945.1, H350_RS0116610, H350_RS0105780, WP_012450095.1, H350_RS0115090, H350_RS0100505, WP_017826793.1